Path2Models BMID000000142327: Glycerolipid metabolism
Organism: Staphylococcus aureus M1
10 reactions and 13 genes.
The model assigns no subsystems; reactions are grouped by the KEGG pathway of their KEGG reaction, so a group may be only a fragment of its pathway. Arrows are two-way because the pipeline did not curate directions.

1. ATP:(R)-glycerate 3-phosphotransferase (MNXR2756_i), EC 2.7.1.31
   H(+) + 3-phospho-D-glycerate + ADP ⇌ D-glycerate + ATP  (intracellular)
   Genes: BN843_24730 or BN843_7420

2. D-Glyceraldehyde:NAD+ oxidoreductase (MNXR2740_i), EC 1.2.1.3
   H2O + D-glyceraldehyde + NAD(+) ⇌ 2 H(+) + NADH(2-) + D-glycerate  (intracellular)
   Genes: BN843_1730 or BN843_19610 or BN843_21590

3. UDPglucose:1,2-diacylglycerol 3-D-glucosyltransferase (MNXR57071_i), EC 2.4.1.157
   H(+) + UDP + 3-D-Glucosyl-1,2-diacylglycerol ⇌ UDP-D-glucose(2-) + 1,2-diacyl-sn-glycerol  (intracellular)
   Genes: BN843_9220

4. ATP:1,2-diacylglycerol 3-phosphotransferase (MNXR1417_i), EC 2.7.1.107
   H(+) + a 1,2-diacylglycerol-3-phosphate + ADP ⇌ ATP + 1,2-diacyl-sn-glycerol  (intracellular)
   Genes: BN843_15730

5. 1,2-diacyl-sn-glycerol 3-phosphate phosphohydrolase (MNXR4097_i), EC 3.1.3.4, 3.1.3.81
   1,2-diacyl-sn-glycerol + phosphate ⇌ a 1,2-diacylglycerol-3-phosphate + H2O  (intracellular)
   Genes: BN843_15730

6. acyl-CoA:1-acyl-sn-glycerol-3-phosphate 2-O-acyltransferase (MNXR7806_i), EC 2.3.1.51
   a 1,2-diacylglycerol-3-phosphate + CoA ⇌ 1-acyl-sn-glycerol 3-phosphate + acyl-CoA  (intracellular)
   Genes: BN843_17300

7. acyl-CoA:sn-glycerol-3-phosphate 1-O-acyltransferase (MNXR6027_i), EC 2.3.1.15
   CoA + 1-acyl-sn-glycerol 3-phosphate ⇌ acyl-CoA + sn-glycerol 3-phosphate(2-)  (intracellular)
   Genes: BN843_11370 or BN843_12680

8. ATP:glycerol 3-phosphotransferase (MNXR2771_i), EC 2.7.1.30
   H(+) + sn-glycerol 3-phosphate(2-) + ADP ⇌ ATP + alditol  (intracellular)
   Genes: BN843_12070

9. sn-glycerol-3-phosphate phosphohydrolase (MNXR2452_i), EC 3.1.3.21
   H2O + sn-glycerol 3-phosphate(2-) ⇌ alditol + phosphate  (intracellular)
   Genes: BN843_12070

10. ATP:glycerone phosphotransferase (MNXR1537_i), EC 2.7.1.29
   H(+) + ADP + glycerone phosphate ⇌ ATP + glycerone  (intracellular)
   Genes: BN843_6510 or BN843_6520